One subsystem of Path2Models BMID000000140993, a genome-scale metabolic model of Planctomyces brasiliensis (strain ATCC 49424 / DSM 5305 / JCM 21570 / NBRC 103401 / IFAM 1448): 6 reactions and 3 genes.
The model assigns no subsystems; reactions are grouped by the KEGG pathway of their KEGG reaction, so a group may be only a fragment of its pathway. Arrows are two-way because the pipeline did not curate directions.

1. R07897, EC 4.2.1.17, 4.2.1.74
   H2O + OPC4-trans-2-enoyl-CoA <=> OPC4-3-hydroxyacyl-CoA  (intracellular)
   Genes: MetaCyc_GH5Q_441_MONOMER or MetaCyc_GH5Q_524_MONOMER

2. R07893, EC 4.2.1.17, 4.2.1.74
   H2O + OPC6-trans-2-enoyl-CoA <=> OPC6-3-hydroxyacyl-CoA  (intracellular)
   Genes: MetaCyc_GH5Q_441_MONOMER or MetaCyc_GH5Q_524_MONOMER

3. R07889, EC 4.2.1.17, 4.2.1.74
   H2O + OPC8-trans-2-enoyl-CoA <=> OPC8-3-hydroxyacyl-CoA  (intracellular)
   Genes: MetaCyc_GH5Q_441_MONOMER or MetaCyc_GH5Q_524_MONOMER

4. R07895, EC 2.3.1.16
   CoA + OPC6-3-ketoacyl-CoA <=> acetyl-CoA(4-) + OPC4-CoA  (intracellular)
   Genes: MetaCyc_GH5Q_2923_MONOMER

5. R07891, EC 2.3.1.16
   CoA + OPC8-3-ketoacyl-CoA <=> acetyl-CoA(4-) + OPC6-CoA  (intracellular)
   Genes: MetaCyc_GH5Q_2923_MONOMER

6. R07899, EC 2.3.1.16
   CoA + OPC4-3-ketoacyl-CoA <=> acetyl-CoA(4-) + jasmonoyl-CoA  (intracellular)
   Genes: MetaCyc_GH5Q_2923_MONOMER

Genes: MetaCyc_GH5Q_441_MONOMER, MetaCyc_GH5Q_524_MONOMER, MetaCyc_GH5Q_2923_MONOMER

Subsystem: alpha-Linolenic acid metabolism